Sphingolipid metabolism in Saccharomyces cerevisiae S288C
Subsystem of Model Exported from COBRA Toolbox (hongzhonglu/yeast_GEM_multi_omics_analysis), a genome-scale metabolic model of Saccharomyces cerevisiae S288C. It holds 3 reactions and 2 genes.

- 3-ketosphinganine + H+ + NADPH -> NADP(+) + sphinganine in the cytoplasm. 3-dehydrosphinganine reductase, encoded by TSC10. model.S(602,36) curated (PR #222)
- phytosphingosine 1-phosphate -> 2-hydroxyhexadecanal + O-phosphoethanolamine in the cytoplasm. Phytosphingosine phosphate lyase, encoded by DPL1.
- sphinganine 1-phosphate -> hexadecanal + O-phosphoethanolamine in the cytoplasm. sphinganine phosphate lyase, encoded by DPL1.

Genes: TSC10, DPL1